One subsystem of AGORA2 Dolosigranulum pigrum KPL1931 CDC4294 98, a genome-scale metabolic model of Dolosigranulum pigrum KPL1931 CDC4294 98, version 2.01: 8 reactions and 5 genes.

1. acetyl-CoA C-acyltransferase (butanoyl-CoA) (r), EC 2.3.1.16
   Acetyl-CoA + Butanoyl-CoA <-> 3-Oxohexanoyl-CoA + CoA  (cytosol)
   Genes: (B8A44_RS02105 or B8A44_RS03710) or (B8A44_RS03710 or B8A44_RS02105)

2. acetyl-CoA C-acyltransferase (hexanoyl-CoA) (r), EC 2.3.1.16
   Acetyl-CoA + Hexanoyl-CoA (n-C6:0CoA) <-> 3-Oxooctanoyl-CoA + CoA  (cytosol)
   Genes: B8A44_RS02105 or B8A44_RS03710

3. acetyl-CoA C-acyltransferase (octanoyl-CoA) (r), EC 2.3.1.16
   Acetyl-CoA + Octanoyl-CoA (n-C8:0CoA) <-> 3-Oxodecanoyl-CoA + CoA  (cytosol)
   Genes: B8A44_RS02105 or B8A44_RS03710

4. acetyl-CoA C-acyltransferase (decanoyl-CoA) (r), EC 2.3.1.16
   Acetyl-CoA + Decanoyl-CoA (n-C10:0CoA) <-> 3-Oxododecanoyl-CoA + CoA  (cytosol)
   Genes: B8A44_RS02105 or B8A44_RS03710

5. acetyl-CoA C-acyltransferase (dodecanoyl-CoA) (r), EC 2.3.1.16
   Acetyl-CoA + Dodecanoyl-CoA (n-C12:0CoA) <-> 3-Oxotetradecanoyl-CoA + CoA  (cytosol)
   Genes: B8A44_RS02105 or B8A44_RS03710

6. acetyl-CoA C-acyltransferase (tetradecanoyl-CoA) (r), EC 2.3.1.16
   Acetyl-CoA + Tetradecanoyl-CoA (n-C14:0CoA) <-> 3-oxopalmitoyl-CoA(4-) + CoA  (cytosol)
   Genes: B8A44_RS02105 or B8A44_RS03710

7. Acetyl Coenzyme A Acp Transacylase, EC 2.3.1.38
   acyl carrier protein + Acetyl-CoA <-> Acetyl-ACP + CoA  (cytosol)
   Genes: B8A44_RS01790 and B8A44_RS01765

8. Malonyl Coenzyme A-Acp Transacylase, EC 2.3.1.85
   acyl carrier protein + Malonyl-CoA <-> CoA + Malonyl-[acyl-carrier protein]  (cytosol)
   Genes: B8A44_RS01780

Subsystem: Fatty acid oxidation